Ubiquinone and other terpenoid-quinone biosynthesis in Helicobacter pylori ELS37
Subsystem of 1055527.3 (emmamglass/PATHGENN), a genome-scale metabolic model of Helicobacter pylori ELS37. It holds 15 reactions and 12 genes.
The model file names no subsystems; reactions are grouped by the subsystem or pathway that their identifiers have in BiGG, VMH, KEGG or MetaCyc, so a group may be only a fragment of its pathway.
The model names genes by KEGG entries, such as csc:Csac_2481. These are probably homologs, not this organism's own genes.

1. R08774, EC 2.1.1.201
   S-Adenosyl-L-methionine + 2-Polyprenyl-6-methoxy-1,4-benzoquinone <-> 2-Polyprenyl-3-methyl-6-methoxy-1,4-benzoquinone + S-Adenosyl-homocysteine + H+  (cytosol)
   Genes: csc:Csac_2481 or hpe:HPELS_07645

2. S-Adenosyl-L-Methione:Demethylmenaquinone Methyltransferase, EC 2.1.1.163
   2dmmq7 + S-Adenosyl-L-methionine <-> mql7 + S-Adenosyl-homocysteine + H+  (cytosol)
   Genes: csc:Csac_2481 or hpe:HPELS_07645

3. S-adenosyl-L-methione:demethylmenaquinol methyltransferase, EC 2.1.1.163
   Demethylmenaquinol + S-Adenosyl-L-methionine <-> Menaquinol + S-Adenosyl-homocysteine + H+  (cytosol)
   Genes: csc:Csac_2481 or hpe:HPELS_07645

4. Nadh:Menaquinone Oxidoreductase, EC 1.6.5.2
   NADH + H+ + mql7 <-> NAD + Menaquinol  (cytosol)
   Genes: nfl:COO91_09406

5. rxn03397_c, EC 2.1.1.201
   2-Octaprenyl-6-methoxy-1,4-benzoquinone + S-Adenosyl-L-methionine -> 2-Octaprenyl-3-methyl-6-methoxy-1,4-benzoquinone + S-Adenosyl-homocysteine + H+  (cytosol)
   Genes: csc:Csac_2481 or hpe:HPELS_07645

6. rxn04674, EC 2.1.1.163
   Demethylphylloquinone + S-Adenosyl-L-methionine -> Vitamin K1 + S-Adenosyl-homocysteine + H+  (cytosol)
   Genes: csc:Csac_2481 or hpe:HPELS_07645

7. Nadh:Phylloquinone Oxidoreductase, EC 1.6.5.2
   Vitamin K1 + AH2 <-> Phytonadiol + A  (cytosol)
   Genes: nfl:COO91_09406

8. 4-hydroxy-3-polyprenylbenzoate carboxy-lyase, EC 4.1.1.-
   2-Polyprenylphenol + CO2 <-> 4-Hydroxy-3-polyprenylbenzoate + H+  (cytosol)
   Genes: hpe:HPELS_01405 or hpe:HPELS_07605

9. Polyisopentenylpyrolinate:4-hydroxybenzoate nonaprenyltransferase, EC 2.5.1.-, 2.5.1.39
   Polyprenyl diphosphate + 4-Hydroxybenzoate <-> PPi + H+ + 4-Hydroxy-3-polyprenylbenzoate  (cytosol)
   Genes: hpe:HPELS_07055

10. Tyrosine Transaminase, EC 2.6.1.1, 2.6.1.5, 2.6.1.57
   2-Oxoglutarate + L-Tyrosine <-> p-hydroxyphenylpyruvate + L-Glutamate  (cytosol)
   Genes: hpe:HPELS_03175 or mdv:C5Q96_00430

11. R08588, EC 1.21.-.-
   Dehypoxanthine futalosine -> Cyclic de-hypoxanthine futalosine + 2 H+  (cytosol)
   Genes: hpe:HPELS_03255 or saf:SULAZ_1656

12. RXN-2562, EC 2.1.1.95
   delta-Tocopherol + S-Adenosyl-L-methionine -> beta-Tocopherol + S-Adenosyl-homocysteine + H+  (cytosol)
   Genes: moc:BB934_00915

13. S-adenosyl-L-methionine:gamma-tocopherol 5-O-methyltransferase, EC 2.1.1.95
   gamma-Tocopherol + S-Adenosyl-L-methionine -> Vitamin E + S-Adenosyl-homocysteine + H+  (cytosol)
   Genes: moc:BB934_00915

14. 4-Hydroxybenzoyl-CoA hydrolase, EC 3.1.2.23
   4-Hydroxybenzoyl-CoA + H2O -> CoA + H+ + 4-Hydroxybenzoate  (cytosol)
   Genes: ebh:BSEPE_1076

15. All-Trans-Octaprenyl-Diphosphate:4-Hydroxybenzoate 3-Octaprenyltransferase, EC 2.5.1.-, 2.5.1.39
   4-Hydroxybenzoate + Farnesylfarnesylgeraniol -> PPi + H+ + 3-Octaprenyl-4-hydroxybenzoate  (cytosol)
   Genes: hpe:HPELS_07055

Genes: csc:Csac_2481, hpe:HPELS_07645, hpe:HPELS_01405, hpe:HPELS_07605, hpe:HPELS_03175, mdv:C5Q96_00430, hpe:HPELS_07055, hpe:HPELS_03255, saf:SULAZ_1656, nfl:COO91_09406, moc:BB934_00915, ebh:BSEPE_1076